Transport, Outer Membrane Porin in an organism or community that the file does not name
Subsystem of bin50.mdl (vicru93/Community-scale-metabolic-modelling-in-AD), a genome-scale metabolic model of an organism or community that the file does not name. It holds 3 reactions.
The model file names no subsystems; reactions are grouped by the subsystem or pathway that their identifiers have in BiGG, VMH, KEGG or MetaCyc, so a group may be only a fragment of its pathway.

1. Ammonia transport via diffusion
   NH3 [extracellular space] <=> NH3 [cytosol]
   Rhea 28749; MetaNetX MNXR101950

2. hydrogen transport via diffusion (extracellular to periplasm)
   H2 [cytosol] <=> H2 [extracellular space]
   MetaNetX MNXR100495

3. sulfite transport via diffusion (extracellular to periplasm)
   Sulfite [cytosol] <=> Sulfite [extracellular space]
   MetaNetX MNXR104460